AraGEM2010_copy (LucianaMartins26/DielModels): Brassinosteroid biosynthesis
Organism: Arabidopsis thaliana
32 reactions and 6 genes.
The model file names no subsystems; reactions are grouped by the subsystem or pathway that their identifiers have in BiGG, VMH, KEGG or MetaCyc, so a group may be only a fragment of its pathway.

- Campest-4-en-3-one + NADPH => 5alpha-Campestan-3-one + NADP+ in the c_Day. DET2 (DE-ETIOLATED 2), encoded by DET2.
- 5alpha-Campestan-3-one + NADPH + Oxygen_c => 22alpha-Hydroxy-5alpha-campestan-3-one + H2O_c + NADP+ in the c_Day. DWF4 (DWARF 4), encoded by DWF4.
- 6-Oxocampestanol + NADPH + Oxygen_c => Cathasterone + H2O_c + NADP+ in the c_Day. DWF4 (DWARF 4), encoded by DWF4.
- Cathasterone + Oxygen_c + Reduced acceptor => Acceptor + H2O_c + Teasterone in the c_Day. CPD (CABBAGE 3); oxygen binding, encoded by CPD.
- Teasterone <=> 3-Dehydroteasterone in the c_Day. CYP90D1 (CYTOCHROME P450, FAMILY 90, SUBFAMILY D, POLYPEPTIDE 1); oxidoreductase, acting on paired donors, with incorporation or reduction of molecular oxygen, NADH or NADPH as one donor, and incorporation of one atom of oxygen / oxygen binding, encoded by CYP90D1.
- Campesterol + NADPH + Oxygen_c => 22alpha-Hydroxy-campesterol + H2O_c + NADP+ in the c_Day. DWF4 (DWARF 4), encoded by DWF4.
- 6-Deoxocastasterone + Oxygen_c => 6alpha-Hydroxy-castasterone + H2O_c in the c_Day. BR6OX2/CYP85A2 (BRASSINOSTEROID-6-OXIDASE 2); monooxygenase/ oxygen binding, encoded by BR6OX2 or BR6OX1.
- 6alpha-Hydroxy-castasterone => Castasterone in the c_Day. BR6OX2/CYP85A2 (BRASSINOSTEROID-6-OXIDASE 2); monooxygenase/ oxygen binding, encoded by BR6OX2 or BR6OX1.
- Campest-4-en-3-one + NADPH + Oxygen_c => 22alpha-Hydroxy-campest-4-en-3-one + H2O_c + NADP+ in the c_Day. DWF4 (DWARF 4), encoded by DWF4.
- 22alpha-Hydroxy-campest-4-en-3-one + NADPH => 22alpha-Hydroxy-5alpha-campestan-3-one + NADP+ in the c_Day. DET2 (DE-ETIOLATED 2), encoded by DET2.
- Campestanol + NADPH + Oxygen_c => 6-Deoxocathasterone + H2O_c + NADP+ in the c_Day. DWF4 (DWARF 4), encoded by DWF4.
- 6-Deoxocathasterone + Oxygen_c => 6-Deoxoteasterone + H2O_c in the c_Day. CPD (CABBAGE 3); oxygen binding, encoded by CPD.
- 6-Deoxoteasterone <=> 3-Dehydro-6-deoxoteasterone in the c_Day. CYP90D1 (CYTOCHROME P450, FAMILY 90, SUBFAMILY D, POLYPEPTIDE 1); oxidoreductase, acting on paired donors, with incorporation or reduction of molecular oxygen, NADH or NADPH as one donor, and incorporation of one atom of oxygen / oxygen binding, encoded by CYP90D1.
- 3-Dehydro-6-deoxoteasterone + Oxygen_c => 3-Dehydroteasterone + H2O_c in the c_Day. BR6OX2/CYP85A2 (BRASSINOSTEROID-6-OXIDASE 2); monooxygenase/ oxygen binding, encoded by BR6OX2 or BR6OX1.
- 6-Deoxoteasterone + Oxygen_c => H2O_c + Teasterone in the c_Day. BR6OX2/CYP85A2 (BRASSINOSTEROID-6-OXIDASE 2); monooxygenase/ oxygen binding, encoded by BR6OX2 or BR6OX1.
- 6-Deoxotyphasterol + Oxygen_c => H2O_c + Typhasterol in the c_Day. BR6OX2/CYP85A2 (BRASSINOSTEROID-6-OXIDASE 2); monooxygenase/ oxygen binding, encoded by BR6OX2 or BR6OX1.
- Campest-4-en-3-one + NADPH => 5alpha-Campestan-3-one + NADP+ in the c_Night. DET2 (DE-ETIOLATED 2), encoded by DET2.
- 5alpha-Campestan-3-one + NADPH + Oxygen_c => 22alpha-Hydroxy-5alpha-campestan-3-one + H2O_c + NADP+ in the c_Night. DWF4 (DWARF 4), encoded by DWF4.
- 6-Oxocampestanol + NADPH + Oxygen_c => Cathasterone + H2O_c + NADP+ in the c_Night. DWF4 (DWARF 4), encoded by DWF4.
- Cathasterone + Oxygen_c + Reduced acceptor => Acceptor + H2O_c + Teasterone in the c_Night. CPD (CABBAGE 3); oxygen binding, encoded by CPD.
- Teasterone <=> 3-Dehydroteasterone in the c_Night. CYP90D1 (CYTOCHROME P450, FAMILY 90, SUBFAMILY D, POLYPEPTIDE 1); oxidoreductase, acting on paired donors, with incorporation or reduction of molecular oxygen, NADH or NADPH as one donor, and incorporation of one atom of oxygen / oxygen binding, encoded by CYP90D1.
- Campesterol + NADPH + Oxygen_c => 22alpha-Hydroxy-campesterol + H2O_c + NADP+ in the c_Night. DWF4 (DWARF 4), encoded by DWF4.
- 6-Deoxocastasterone + Oxygen_c => 6alpha-Hydroxy-castasterone + H2O_c in the c_Night. BR6OX2/CYP85A2 (BRASSINOSTEROID-6-OXIDASE 2); monooxygenase/ oxygen binding, encoded by BR6OX2 or BR6OX1.
- 6alpha-Hydroxy-castasterone => Castasterone in the c_Night. BR6OX2/CYP85A2 (BRASSINOSTEROID-6-OXIDASE 2); monooxygenase/ oxygen binding, encoded by BR6OX2 or BR6OX1.
- Campest-4-en-3-one + NADPH + Oxygen_c => 22alpha-Hydroxy-campest-4-en-3-one + H2O_c + NADP+ in the c_Night. DWF4 (DWARF 4), encoded by DWF4.
- 22alpha-Hydroxy-campest-4-en-3-one + NADPH => 22alpha-Hydroxy-5alpha-campestan-3-one + NADP+ in the c_Night. DET2 (DE-ETIOLATED 2), encoded by DET2.
- Campestanol + NADPH + Oxygen_c => 6-Deoxocathasterone + H2O_c + NADP+ in the c_Night. DWF4 (DWARF 4), encoded by DWF4.
- 6-Deoxocathasterone + Oxygen_c => 6-Deoxoteasterone + H2O_c in the c_Night. CPD (CABBAGE 3); oxygen binding, encoded by CPD.
- 6-Deoxoteasterone <=> 3-Dehydro-6-deoxoteasterone in the c_Night. CYP90D1 (CYTOCHROME P450, FAMILY 90, SUBFAMILY D, POLYPEPTIDE 1); oxidoreductase, acting on paired donors, with incorporation or reduction of molecular oxygen, NADH or NADPH as one donor, and incorporation of one atom of oxygen / oxygen binding, encoded by CYP90D1.
- 3-Dehydro-6-deoxoteasterone + Oxygen_c => 3-Dehydroteasterone + H2O_c in the c_Night. BR6OX2/CYP85A2 (BRASSINOSTEROID-6-OXIDASE 2); monooxygenase/ oxygen binding, encoded by BR6OX2 or BR6OX1.
- 6-Deoxoteasterone + Oxygen_c => H2O_c + Teasterone in the c_Night. BR6OX2/CYP85A2 (BRASSINOSTEROID-6-OXIDASE 2); monooxygenase/ oxygen binding, encoded by BR6OX2 or BR6OX1.
- 6-Deoxotyphasterol + Oxygen_c => H2O_c + Typhasterol in the c_Night. BR6OX2/CYP85A2 (BRASSINOSTEROID-6-OXIDASE 2); monooxygenase/ oxygen binding, encoded by BR6OX2 or BR6OX1.

Genes: DET2, DWF4, CPD, CYP90D1, BR6OX2, BR6OX1